superpathway of chorismate metabolism in an organism or community that the file does not name
Subsystem of Automatic model generated with PRIAM (SantosRAC/UNICAMP_RACSMaster), a genome-scale metabolic model of an organism or community that the file does not name. It holds 7 reactions and 8 genes.
The model file names no subsystems; reactions are grouped by the subsystem or pathway that their identifiers have in BiGG, VMH, KEGG or MetaCyc, so a group may be only a fragment of its pathway.

1. chorismate:L-glutamine aminotransferase
   Chorismate + L-Glutamine <-> 4-Amino-4-deoxychorismate + L-Glutamate  (UNK_COMP)
   Genes: evm_model_KI545861_1_12 or evm_model_KI545884_1_113

2. L-Phenylalanine:2-oxoglutarate aminotransferase
   L-Phenylalanine + 2-Oxoglutarate <-> Phenylpyruvate + L-Glutamate  (UNK_COMP)
   Genes: evm_model_KI545856_1_68

3. L-Tyrosine:2-oxoglutarate aminotransferase
   L-Tyrosine + 2-Oxoglutarate <-> 3-(4-Hydroxyphenyl)pyruvate + L-Glutamate  (UNK_COMP)
   Genes: evm_model_KI545856_1_68

4. Prephenate hydro-lyase (decarboxylating)
   H+ + Prephenate <-> Phenylpyruvate + H2O + CO2  (UNK_COMP)
   Genes: evm_model_KI545851_1_479

5. Prephenate:NAD+ oxidoreductase(decarboxylating)
   Prephenate + NAD+ -> 3-(4-Hydroxyphenyl)pyruvate + CO2 + NADH  (UNK_COMP)
   Genes: evm_model_KI545855_1_133

6. ATP:shikimate 3-phosphotransferase
   Shikimate + ATP -> H+ + Shikimate 3-phosphate + ADP  (UNK_COMP)
   Genes: evm_model_KI545895_1_107

7. GTP 7,8-8,9-dihydrolase
   GTP + H2O <-> Formate + 7,8-Dihydroneopterin 3'-triphosphate  (UNK_COMP)
   Genes: evm_model_KI545884_1_374 or evm_model_KI545866_1_15
   KEGG R00424

Genes: evm_model_KI545861_1_12, evm_model_KI545884_1_113, evm_model_KI545855_1_133, evm_model_KI545895_1_107, evm_model_KI545851_1_479, evm_model_KI545856_1_68, evm_model_KI545884_1_374, evm_model_KI545866_1_15